Path2Models BMID000000140901: Thiamine metabolism
Organism: Nitrosococcus oceani (strain ATCC 19707 / NCIMB 11848)
11 reactions and 13 genes.
The model assigns no subsystems; reactions are grouped by the KEGG pathway of their KEGG reaction, so a group may be only a fragment of its pathway. Arrows are two-way because the pipeline did not curate directions.

1. glycine oxidase (MNXR17317_i), EC 1.4.3.19
   2-iminoacetate ⇌ glycine  (intracellular)
   Genes: Noc_2269

2. L-cysteine:[ThiI] sulfurtransferase (MNXR48815_i), EC 2.8.1.7
   L-cysteine zwitterion + [Enzyme]-cysteine ⇌ L-alanine zwitterion + [Enzyme]-S-sulfanylcysteine  (intracellular)
   Genes: Noc_1649 or Noc_2487

3. ATP:4-amino-2-methyl-5-phosphomethylpyrimidine phosphotransferase (MNXR55840_i), EC 2.7.4.7
   2-Methyl-4-amino-5-hydroxymethylpyrimidine diphosphate + ADP ⇌ ATP + 4-amino-2-methyl-5-phosphonatomethylpyrimidine(2-)  (intracellular)
   Genes: Noc_1265 or MetaCyc_GCI3_1285_MONOMER

4. ATP:4-amino-5-hydroxymethyl-2-methylpyrimidine 5-phosphotransferase (MNXR2985_i), EC 2.7.1.49
   H(+) + ADP + 4-amino-2-methyl-5-phosphonatomethylpyrimidine(2-) ⇌ ATP + 4-amino-5-hydroxymethyl-2-methylpyrimidine  (intracellular)
   Genes: Noc_1265 or MetaCyc_GCI3_1285_MONOMER

5. R03472 (MNXR15334_i)
   4-amino-5-hydroxymethyl-2-methylpyrimidine ⇌ 5-amino-1-(5-phosphonato-D-ribosyl)imidazol-3-ium  (intracellular)
   Genes: Noc_2828

6. 2-methyl-4-amino-5-hydroxymethylpyrimidine-diphosphate:4-methyl-5-(2-phosphoethyl)-thiazole 2-methyl-4-aminopyridine-5-methenyltransferase (MNXR55960_i), EC 2.5.1.3
   H(+) + 2-Methyl-4-amino-5-hydroxymethylpyrimidine diphosphate + 4-methyl-5-(2-phosphonatooxyethyl)thiazole(2-) ⇌ diphosphate(3-) + thiamine(1+) monophosphate(2-)  (intracellular)
   Genes: Noc_0604 or MetaCyc_GCI3_310_MONOMER or MetaCyc_GCI3_611_MONOMER

7. ATP:thiamin-phosphate phosphotransferase (MNXR55959_i), EC 2.7.4.16
   ATP + thiamine(1+) monophosphate(2-) ⇌ ADP + Thiamine diphosphate  (intracellular)
   Genes: Noc_0804 or MetaCyc_GCI3_811_MONOMER

8. Thiamin diphosphate phosphohydrolase (MNXR55934_i), EC 3.6.1.15
   H2O + Thiamine diphosphate ⇌ H(+) + thiamine(1+) monophosphate(2-) + phosphate  (intracellular)
   Genes: Noc_0804

9. 1-Deoxy-D-xylulose-5-phosphate pyruvate-lyase (carboxylating) (MNXR1819_i), EC 2.2.1.7
   H(+) + pyruvate + D-glyceraldehyde 3-phosphate ⇌ CO(2) + 1-deoxy-D-xylulose 5-phosphate(2-)  (intracellular)
   Genes: Noc_1743 or MetaCyc_GCI3_1772_MONOMER

10. ATP:4-methyl-5-(2-hydroxyethyl)-thiazole 2-phosphotransferase (MNXR2946_i), EC 2.7.1.50
   H(+) + ADP + 4-methyl-5-(2-phosphonatooxyethyl)thiazole(2-) ⇌ ATP + 5-(2-hydroxyethyl)-4-methylthiazole  (intracellular)
   Genes: MetaCyc_GCI3_611_MONOMER

11. 2-(2-carboxy-4-methylthiazol-5-yl)ethyl phosphate isomerase (MNXR19154_i), EC 5.3.99.10
   2-(2-carboxy-4-methylthiazol-5-yl)ethyl phosphate ⇌ (R,Z)- 2-(2-carboxy-4-methylthiazol-5(2H)-ylidene)ethyl phosphate  (intracellular)